One subsystem of KBase model GCF_000299235.1, a genome-scale metabolic model of Leptospirillum ferriphilum ML-04: 4 reactions and 4 genes.
The model file names no subsystems; reactions are grouped by the subsystem or pathway that their identifiers have in BiGG, VMH, KEGG or MetaCyc, so a group may be only a fragment of its pathway.

1. 3-Hydroxypropionyl-CoA hydro-lyase, EC 4.2.1.116, 4.2.1.17
   3-Hydroxypropanoyl-CoA ⇌ H2O + Acrylyl-CoA  (cytosol)
   Genes: LFML04_RS03650

2. L-aspartate 1-carboxy-lyase (beta-alanine-forming), EC 4.1.1.11, 4.1.1.15
   L-Aspartate + H+ → CO2 + beta-Alanine  (cytosol)
   Genes: LFML04_RS10070

3. 3-aminopropanal:NAD+ oxidoreductase, EC 1.2.1.-, 1.2.1.19, 1.2.1.3
   NADH + 2 H+ + beta-Alanine ⇌ H2O + NAD + 3-Aminopropanal  (cytosol)
   Genes: LFML04_RS10910

4. (R)-Pantoate:beta-alanine ligase (AMP-forming), EC 6.3.2.1
   ATP + beta-Alanine + Pantoate → PPi + AMP + 2 H+ + PAN  (cytosol)
   Genes: LFML04_RS01430

Subsystem: beta-Alanine metabolism